One subsystem of Path2Models BMID000000141555, a genome-scale metabolic model of Staphylococcus aureus (strain MRSA252): 8 reactions and 4 genes.
The model assigns no subsystems; reactions are grouped by the KEGG pathway of their KEGG reaction, so a group may be only a fragment of its pathway. Arrows are two-way because the pipeline did not curate directions.

reaction | equation | compartment | EC | gene rule | PMID
ATP:pyridoxal 5'-phosphotransferase | H(+) + pyridoxamine 5'-phosphate(1-) + ADP <=> ATP + pyridoxaminium(1+) | intracellular | 2.7.1.35 | SAR0585 | -
pyridoxamine-5'-phosphate phosphohydrolase | H2O + pyridoxamine 5'-phosphate(1-) <=> pyridoxaminium(1+) + phosphate | intracellular | 3.1.3.74 | SAR0585 | -
ATP:pyridoxine 5'-phosphotransferase | H(+) + pyridoxine 5'-phosphate(2-) + ADP <=> ATP + pyridoxine | intracellular | 2.7.1.-, 2.7.1.35 | SAR0585 | -
pyridoxine-5'-phosphate phosphohydrolase | H2O + pyridoxine 5'-phosphate(2-) <=> pyridoxine + phosphate | intracellular | 3.1.3.74 | SAR0585 | -
O-Phospho-4-hydroxy-L-threonine phospho-lyase (adding water) | H2O + 4-(phosphonooxy)-L-threonine <=> 4-hydroxy-L-threonine + phosphate | intracellular | 4.2.3.1 | SAR1339 | -
Pyridoxal 5-phosphate synthase | H(+) + pyridoxal 5'-phosphate + 3 H2O + L-glutamate + phosphate <=> D-ribulose 5-phosphate(2-) + L-glutamine zwitterion + D-glyceraldehyde 3-phosphate | intracellular | 4.3.3.6 | SAR0523 or SAR0522 | -
ATP:pyridoxal 5'-phosphotransferase | H(+) + pyridoxal 5'-phosphate + ADP <=> ATP + pyridoxal | intracellular | 2.7.1.35 | SAR0585 | -
pyridoxal-5'-phosphate phosphohydrolase | pyridoxal + phosphate <=> pyridoxal 5'-phosphate + H2O | intracellular | 3.1.3.74 | SAR0585 | -

Subsystem: Vitamin B6 metabolism